# Polyketide sugar unit biosynthesis - Nostoc sp. UHCC 0702
KEGG pathway nosu00523
Organism: Nostoc sp. UHCC 0702 (Prokaryotes > Bacteria > Cyanobacteriota > Nostoc)
Projected from a reference pathway through KEGG orthologs, so not all of it need apply to this organism.
Only part of this genome's gene assignments is listed here.
Class: Metabolism > Metabolism of terpenoids and polyketides

[dTDP-L-Rha biosynthesis, Glc-1P => dTDP-L-Rha (module M00793, complete in this genome)]
1. D-Glucose 1-phosphate => dTDP-glucose. dTTP + D-Glucose 1-phosphate <=> Diphosphate + dTDP-glucose (R02328, EC 2.7.7.24). Catalysed by glucose-1-phosphate thymidylyltransferase: rfbA (JYQ62_24610).
2. dTDP-glucose => dTDP-4-oxo-6-deoxy-D-glucose. dTDP-glucose <=> dTDP-4-oxo-6-deoxy-D-glucose + H2O (R06513, EC 4.2.1.46). Catalysed by dTDP-glucose 4,6-dehydratase: rfbB (JYQ62_24605).
3. dTDP-4-oxo-6-deoxy-D-glucose <=> dTDP-4-dehydro-beta-L-rhamnose (R06514, EC 5.1.3.13). Catalysed by dTDP-4-dehydrorhamnose 3,5-epimerase: rfbC (JYQ62_24615), rfbC (JYQ62_26915).
4. dTDP-4-dehydro-beta-L-rhamnose => dTDP-L-rhamnose. Reaction R02777.

[Modules complete in this genome]
- dTDP-L-Rha biosynthesis, Glc-1P => dTDP-L-Rha (M00793)
